One subsystem of Genome-scale model of Yarrowia lipolytica W29 (yhong075-sketch/iyali26_gem), a genome-scale metabolic model of Yarrowia lipolytica: 7 reactions and 8 genes.

- ATP + sulphate → diphosphate + 5'-adenylyl sulfate in the cytoplasm. sulfate adenylyltransferase (EC 2.7.7.4), encoded by COBRAProtein634 [YALI1B10813g].
- ATP + 5'-adenylyl sulfate → ADP + 3'-phospho-5'-adenylyl sulfate in the cytoplasm. adenylyl-sulfate kinase (EC 2.7.1.25), encoded by COBRAProtein116 [YALI1E00760g].
- 3'-phospho-5'-adenylyl sulfate + TRX1 → 2 H+_p+1 + adenosine 3',5'-bismonophosphate + TRX1-disulphide + sulphite in the cytoplasm. phosphoadenylyl-sulfate reductase (thioredoxin) (EC 1.8.4.8), encoded by YALI1_F02309g [YALI1F02309g] and YALI1_B10635g [YALI1B10635g].
- H2O + adenosine 3',5'-bismonophosphate + 4 H+_p+1 → phosphate + AMP in the cytoplasm. 3',5'-bisphosphate nucleotidase (EC 3.1.3.7), encoded by YALI1_F35109g [YALI1F35109g].
- 2 H+_p+1 + 3 NADPH + sulphite → 3 H2O + 3 NADP(+)_C21H28N7O17P3 + hydrogen sulfide in the cytoplasm. sulfite reductase (NADPH2) (EC 1.8.1.2), encoded by YALI1_D14058g [YALI1D14058g] and YALI1_E19603g [YALI1E19603g].
- H2O + 3'-phospho-5'-adenylyl sulfate → phosphate + 5'-adenylyl sulfate in the cytoplasm. 3'-Phospho-5'-adenylyl sulfate 3'-phosphohydrolase (EC 3.1.3.7), encoded by YALI1_F35109g [YALI1F35109g].
- ADP + sulphate → phosphate + 5'-adenylyl sulfate in the cytoplasm. sulfate adenylyltransferase (ADP) (EC 2.7.7.5), encoded by YALI1_F37916g [YALI1F37916g].

Genes: YALI1_F35109g, COBRAProtein116, YALI1_F02309g, YALI1_B10635g, COBRAProtein634, YALI1_F37916g, YALI1_D14058g, YALI1_E19603g

Subsystem: Sulfur metabolism